Glyoxylate and dicarboxylate metabolism - Rhizobium rhizogenes K599
KEGG pathway aro00630
Organism: Rhizobium rhizogenes K599 (Prokaryotes > Bacteria > Alphaproteobacteria > Rhizobium)
The steps and any description are KEGG's general ones. This genome's genes are matched to them by orthology.
Class: Metabolism > Carbohydrate metabolism

[Glyoxylate cycle (module M00012, complete in this genome)]
1) Acetyl-CoA + Oxaloacetate <=> Citrate. Citrate + CoA <=> Acetyl-CoA + H2O + Oxaloacetate (R00351, EC 2.3.3.1). Catalysed by citrate synthase: B0909_18955, B0909_18960, gltA (B0909_06440).
2) Citrate <=> cis-Aconitate. Citrate <=> cis-Aconitate + H2O (R01325, EC 4.2.1.3). Catalysed by aconitate hydratase: acnA (B0909_17890), acnA (B0909_25450); aconitate hydratase 2 / 2-methylisocitrate dehydratase: B0909_23345.
3) cis-Aconitate <=> Isocitrate. Isocitrate <=> cis-Aconitate + H2O (R01900, EC 4.2.1.3). Catalysed by aconitate hydratase: acnA; aconitate hydratase 2 / 2-methylisocitrate dehydratase: B0909_23345.
4) Isocitrate => Glyoxylate. Isocitrate <=> Succinate + Glyoxylate (R00479, EC 4.1.3.1). Catalysed by isocitrate/methylisocitrate lyase: B0909_10585.
5) Acetyl-CoA + Glyoxylate <=> (S)-Malate. (S)-Malate + CoA <=> Acetyl-CoA + H2O + Glyoxylate (R00472, EC 2.3.3.9). Catalysed by malate synthase: B0909_26460.
6) (S)-Malate <=> Oxaloacetate. (S)-Malate + NAD+ <=> Oxaloacetate + NADH + H+ (R00342, EC 1.1.1.37). Catalysed by malate dehydrogenase: mdh (B0909_25215).

[Propanoyl-CoA metabolism, propanoyl-CoA => succinyl-CoA (module M00741, complete in this genome)]
1) Propanoyl-CoA => (S)-Methylmalonyl-CoA. ATP + Propanoyl-CoA + HCO3- <=> ADP + Orthophosphate + (S)-Methylmalonyl-CoA (R01859, EC 6.4.1.3). Catalysed by propionyl-CoA carboxylase alpha subunit: B0909_20745; propionyl-CoA carboxylase beta subunit: B0909_20720; acetyl-CoA/propionyl-CoA/long-chain acyl-CoA carboxylase, biotin carboxylase, biotin carboxyl carrier protein: B0909_18480.
2) (S)-Methylmalonyl-CoA => (R)-Methylmalonyl-CoA. (R)-Methylmalonyl-CoA <=> (S)-Methylmalonyl-CoA (R02765, EC 5.1.99.1). Catalysed by methylmalonyl-CoA/ethylmalonyl-CoA epimerase: mce (B0909_20755).
3) (R)-Methylmalonyl-CoA <=> Succinyl-CoA (R00833, EC 5.4.99.2). Catalysed by methylmalonyl-CoA mutase: B0909_20750.

[Further reactions]
  Acetyl-CoA => Acetoacetyl-CoA. 2 Acetyl-CoA <=> CoA + Acetoacetyl-CoA (R00238, EC 2.3.1.9). Catalysed by acetyl-CoA C-acetyltransferase: B0909_18910, B0909_11145, B0909_21255, B0909_25885.
  Acetoacetyl-CoA => (R)-3-Hydroxybutanoyl-CoA. (R)-3-Hydroxybutanoyl-CoA + NADP+ <=> Acetoacetyl-CoA + NADPH + H+ (R01977, EC 1.1.1.36). Catalysed by acetoacetyl-CoA reductase: phbB (B0909_25890).
  (2S)-Ethylmalonyl-CoA <=> (2R)-Ethylmalonyl-CoA (R09979, EC 5.1.99.1). Catalysed by methylmalonyl-CoA/ethylmalonyl-CoA epimerase: mce.
  2-Phosphoglycolate => Glycolate. 2-Phosphoglycolate + H2O <=> Glycolate + Orthophosphate (R01334, EC 3.1.3.18). Catalysed by phosphoglycolate phosphatase: B0909_04935, B0909_10000, B0909_06190.
  Glycolate + Oxygen <=> Glyoxylate + Hydrogen peroxide (R00475, EC 1.1.3.15). Catalysed by glycolate dehydrogenase FAD-linked subunit: B0909_10185; glycolate dehydrogenase FAD-binding subunit: B0909_10175; glycolate dehydrogenase iron-sulfur subunit: B0909_10170.
  Glycine => L-Serine. 5,10-Methylenetetrahydrofolate + Glycine + H2O <=> Tetrahydrofolate + L-Serine (R00945, EC 2.1.2.1). Catalysed by glycine hydroxymethyltransferase: B0909_07525.
  Hydroxypyruvate => D-Glycerate. D-Glycerate + NAD+ <=> Hydroxypyruvate + NADH + H+ (R01388, EC 1.1.1.26, 1.1.1.81). Catalysed by glyoxylate reductase: B0909_13105; glyoxylate/hydroxypyruvate reductase: B0909_21670, B0909_17525.
  Hydroxypyruvate => D-Glycerate. D-Glycerate + NADP+ <=> Hydroxypyruvate + NADPH + H+ (R01392, EC 1.1.1.79, 1.1.1.81). Catalysed by glyoxylate/hydroxypyruvate reductase: B0909_21670, B0909_17525.
  Glycine => Ammonia. Glycine + Tetrahydrofolate + NAD+ <=> 5,10-Methylenetetrahydrofolate + Ammonia + CO2 + NADH + H+ (R01221, EC 1.4.1.27). Catalysed by glycine cleavage system P protein (glycine dehydrogenase): gcvP (B0909_06240); dihydrolipoyl dehydrogenase: lpdA (B0909_06380), B0909_25180; glycine cleavage system T protein (aminomethyltransferase): gcvT (B0909_06230); glycine cleavage system H protein: gcvH (B0909_06235).
  Formate <=> CO2. Formate + NAD+ <=> H+ + CO2 + NADH (R00519, EC 1.17.1.9). Catalysed by formate dehydrogenase major subunit: B0909_13985; formate dehydrogenase iron-sulfur subunit: B0909_13990; formate dehydrogenase subunit delta: B0909_13980; formate dehydrogenase subunit gamma: B0909_13995.
  Glycolate <=> Glyoxylate. Glycolate + NADP+ <=> Glyoxylate + NADPH + H+ (R00465, EC 1.1.1.79). Catalysed by glyoxylate/hydroxypyruvate reductase: B0909_21670, B0909_17525.
  Glycolate => Glyoxylate. Glycolate + Acceptor <=> Glyoxylate + Reduced acceptor (R00476, EC 1.1.99.14). Catalysed by glycolate dehydrogenase FAD-linked subunit: B0909_10185; glycolate dehydrogenase FAD-binding subunit: B0909_10175; glycolate dehydrogenase iron-sulfur subunit: B0909_10170.
  Glycolate <=> Glyoxylate. Glycolate + NAD+ <=> Glyoxylate + NADH + H+ (R00717, EC 1.1.1.26). Catalysed by glyoxylate reductase: B0909_13105.
  L-Glutamate => L-Glutamine. ATP + L-Glutamate + Ammonia <=> ADP + Orthophosphate + L-Glutamine (R00253, EC 6.3.1.2). Catalysed by glutamine synthetase: B0909_00875, B0909_12535, glnA (B0909_04170), B0909_02390, B0909_10615, glnT (B0909_19475).
  Hydroxypyruvate <=> 2-Hydroxy-3-oxopropanoate (R01394, EC 5.3.1.22). Catalysed by hydroxypyruvate isomerase: hyi (B0909_00065).
  D-Glycerate <=> 2-Hydroxy-3-oxopropanoate. D-Glycerate + NAD+ <=> 2-Hydroxy-3-oxopropanoate + NADH + H+ (R01745, EC 1.1.1.60). Catalysed by 2-hydroxy-3-oxopropionate reductase: B0909_00060, B0909_22800.
  D-Glycerate <=> 2-Hydroxy-3-oxopropanoate. D-Glycerate + NADP+ <=> 2-Hydroxy-3-oxopropanoate + NADPH + H+ (R01747, EC 1.1.1.60). Catalysed by 2-hydroxy-3-oxopropionate reductase: B0909_00060, B0909_22800.
  D-Glycerate => 2-Phospho-D-glycerate. D-Glycerate + ATP <=> 2-Phospho-D-glycerate + ADP (R08572, EC 2.7.1.165). Catalysed by glycerate 2-kinase: B0909_16620; glycerate 2-kinase: B0909_22645.
  Acetate => Acetyl-CoA. ATP + Acetate + CoA <=> AMP + Diphosphate + Acetyl-CoA (R00235, EC 6.2.1.1). Catalysed by acetyl-CoA synthetase: acs (B0909_24225), acs (B0909_25765).
  4-Hydroxy-2-oxoglutarate <=> Pyruvate + Glyoxylate (R00470, EC 4.1.3.42). Catalysed by 2-dehydro-3-deoxyphosphogluconate aldolase / (4S)-4-hydroxy-2-oxoglutarate aldolase: B0909_15095.
  N-Formylderivatives => Formate. N-Formyl-L-glutamate + H2O <=> Formate + L-Glutamate (R00525, EC 3.5.1.68). Catalysed by N-formylglutamate deformylase: hutG (B0909_24410), hutG (B0909_18405).
  N-Formylderivatives => Formate. 10-Formyltetrahydrofolate + H2O <=> Formate + Tetrahydrofolate (R00944, EC 3.5.1.10). Catalysed by formyltetrahydrofolate deformylase: purU (B0909_00625), purU (B0909_19480), purU (B0909_16065).
  meso-Tartaric acid <=> 2-Hydroxy-3-oxosuccinate. meso-Tartaric acid + NAD+ <=> 2-Hydroxy-3-oxosuccinate + NADH + H+ (R02545, EC 1.1.1.93). Catalysed by tartrate dehydrogenase/decarboxylase / D-malate dehydrogenase: B0909_21655.
  (R,R)-Tartaric acid <=> 2-Hydroxy-3-oxosuccinate. (R,R)-Tartaric acid + NAD+ <=> 2-Hydroxy-3-oxosuccinate + NADH + H+ (R06180, EC 1.1.1.93). Catalysed by tartrate dehydrogenase/decarboxylase / D-malate dehydrogenase: B0909_21655.

[Compounds on the reference map, across all species]
Oxygen; CO2; Ammonia; Pyruvate; Acetyl-CoA; L-Glutamate; 2-Oxoglutarate; Hydrogen peroxide; Acetate; Oxaloacetate; Glycine; Succinate; Glyoxylate; Formate; L-Glutamine; L-Serine; Succinyl-CoA; Propanoyl-CoA; Glycerone phosphate; Butanoyl-CoA; (S)-Malate; Citrate; Glycolate; Hydroxypyruvate; 3-Phospho-D-glycerate; Oxalate; D-Glycerate; Glycolaldehyde; Isocitrate; Oxalyl-CoA; Acetoacetyl-CoA; cis-Aconitate; meso-Tartaric acid; 2-Phospho-D-glycerate; (S)-Methylmalonyl-CoA; Formyl-CoA; Crotonoyl-CoA; Pentanoyl-CoA; (R,R)-Tartaric acid; Dihydroxyfumarate; 2-Phosphoglycolate; 4-Hydroxy-2-oxoglutarate; 2-Hydroxy-3-oxopropanoate; D-Ribulose 1,5-bisphosphate; (R)-Methylmalonyl-CoA; Ethylene glycol; Mesaconate; 3-Ethylmalate; 3-Oxalomalate; 3-Propylmalate; Formyl phosphate; 2-Hydroxy-3-oxoadipate; 2-Hydroxy-3-oxosuccinate; trans-2,3-Epoxysuccinate; (R)-3-Hydroxybutanoyl-CoA; L-threo-3-Methylaspartate; L-Malyl-CoA; L-erythro-3-Methylmalyl-CoA; 2-Methylfumaryl-CoA; N-Formylderivatives; (2S)-Ethylmalonyl-CoA; (2S)-Methylsuccinyl-CoA; (2R)-Ethylmalonyl-CoA; D-Ribulose 1-phosphate

[Modules complete in this genome]
  Glyoxylate cycle (M00012)
  Propanoyl-CoA metabolism, propanoyl-CoA => succinyl-CoA (M00741)
  Glycine cleavage system (M00621)

[Related pathways]
  Glycolysis / Gluconeogenesis; Citrate cycle (TCA cycle); Pentose phosphate pathway; Ascorbate and aldarate metabolism; Fatty acid degradation; Purine metabolism; Alanine, aspartate and glutamate metabolism; Glycine, serine and threonine metabolism; Pyruvate metabolism; Carbon fixation by Calvin cycle; Vitamin B6 metabolism; Nitrogen metabolism
